Cardiolipin Biosynthesis CL(16:1(9Z)/18:4(6Z,9Z,12Z,15Z)/20:5(5Z,8Z,11Z,14Z,17Z)/22:5(7Z,10Z,13Z,16Z,19Z)) (SMP0210546)

Organism: Homo sapiens
Category: Metabolite Pathway / Metabolic

Summary
Cardiolipin (CL) is an important component of the inner mitochondrial membrane where it constitutes about 20% of the total lipid composition. It is essential for the optimal function of numerous enzymes that are involved in mitochondrial energy metabolism (Wikipedia). Cardiolipin biosynthesis occurs mainly in the mitochondria, but there also exists an alternative synthesis route for CDP-diacylglycerol that takes place in the endoplasmic reticulum. This second route may supplement this pathway. All membrane-localized enzymes are coloured dark green in the image. First, dihydroxyacetone phosphate (or glycerone phosphate) from glycolysis is used by the cytosolic enzyme glycerol-3-phosphate dehydrogenase [NAD(+)] to synthesize sn-glycerol 3-phosphate. Second, the mitochondrial outer membrane enzyme glycerol-3-phosphate acyltransferase esterifies an acyl-group to the sn-1 position of sn-glycerol 3-phosphate to form 1-acyl-sn-glycerol 3-phosphate (lysophosphatidic acid or LPA). Third, the enzyme 1-acyl-sn-glycerol-3-phosphate acyltransferase converts LPA into phosphatidic acid (PA or 1,2-diacyl-sn-glycerol 3-phosphate) by esterifying an acyl-group to the sn-2 position of the glycerol backbone. PA is then transferred to the inner mitochondrial membrane to continue cardiolipin synthesis. Fourth, magnesium-dependent phosphatidate cytidylyltransferase catalyzes the conversion of PA into CDP-diacylglycerol. Fifth, CDP-diacylglycerol--glycerol-3-phosphate 3-phosphatidyltransferase synthesizes phosphatidylglycerophosphate (PGP). Sixth, phosphatidylglycerophosphatase and protein-tyrosine phosphatase dephosphorylates PGP to form phosphatidylglycerol (PG). Last, cardiolipin synthase catalyzes the synthesis of cardiolipin by transferring a phosphatidyl group from a second CDP-diacylglycerol to PG. It requires a divalent metal cation cofactor.

Reactions among these elements
1. Dihydroxyacetone phosphate + NADH => Glycerol 3-phosphate + NAD; catalyst: Glycerol-3-phosphate dehydrogenase [NAD(+)], cytoplasmic (GPD1)
2. LysoPA(16:1(9Z)/0:0) + Stearidonoyl-CoA => Coenzyme A + PA(16:1(9Z)/18:4(6Z,9Z,12Z,15Z)); catalyst: 1-Acyl-sn-glycerol-3-phosphate acyltransferase epsilon

Proteins
Glycerol-3-phosphate dehydrogenase [NAD(+)], cytoplasmic (GPD1, P21695); 1-Acyl-sn-glycerol-3-phosphate acyltransferase epsilon (AGPAT5, Q9NUQ2); Phosphatidate cytidylyltransferase 2 (CDS2, O95674); CDP-diacylglycerol--glycerol-3-phosphate 3-phosphatidyltransferase, mitochondrial (PGS1, Q32NB8); Phosphatidylglycerophosphatase and protein-tyrosine phosphatase 1 (PTPMT1, Q8WUK0); Cardiolipin synthase (CRLS1, Q9UJA2); Glycerol-3-phosphate acyltransferase

Genes in the diagram
GPAM

Metabolites
Coenzyme A; Cytidine monophosphate; Cytidine triphosphate; Dihydroxyacetone phosphate; Glycerol 3-phosphate; Hydrogen Ion; LysoPA(16:1(9Z)/0:0); NAD; NADH; PA(16:1(9Z)/18:4(6Z,9Z,12Z,15Z)); PG(16:0/16:0); Phosphate; Pyrophosphate; Stearidonoyl-CoA; Water

References
PMID 16678169, PMID 21173190, PMID 22409430, PMID 18238778, PMID 16460752, PMID 24549054, PMID 7772607, PMID 14702039, PMID 17974005